One subsystem of Lactobacillus rhamnosus strain 214_LRHA (Tjmoutinho/Lactobacillus), a genome-scale metabolic model of Lacticaseibacillus rhamnosus: 6 reactions and 1 gene.
The model file names no subsystems; reactions are grouped by the subsystem or pathway that their identifiers have in BiGG, VMH, KEGG or MetaCyc, so a group may be only a fragment of its pathway.

1. Hexanoyl-CoA:acetyl-CoA C-acyltransferase, EC 2.3.1.16
   Acetyl-CoA + Hexanoyl-CoA ⇌ CoA + 3-Oxooctanoyl-CoA  (cytosol)
   Genes: 47715__SBML_DOTfSBML_DOT__peg_._2807

2. Octanoyl-CoA:acetyl-CoA C-acyltransferase, EC 2.3.1.16
   Acetyl-CoA + Octanoyl-CoA ⇌ CoA + 3-Oxodecanoyl-CoA  (cytosol)
   Genes: 47715__SBML_DOTfSBML_DOT__peg_._2807

3. myristoyl-CoA:acetylCoA C-myristoyltransferase, EC 2.3.1.155, 2.3.1.16
   Acetyl-CoA + Myristoyl-CoA ⇌ CoA + 3-Oxopalmitoyl-CoA  (cytosol)
   Genes: 47715__SBML_DOTfSBML_DOT__peg_._2807

4. Decanoyl-CoA:acetyl-CoA C-acyltransferase, EC 2.3.1.16
   Acetyl-CoA + Decanoyl-CoA ⇌ CoA + 3-Oxododecanoyl-CoA  (cytosol)
   Genes: 47715__SBML_DOTfSBML_DOT__peg_._2807

5. butanoyl-CoA:acetyl-CoA C-butanoyltransferase, EC 2.3.1.16, 2.3.1.9
   Acetyl-CoA + Butyryl-CoA ⇌ CoA + 3-Oxohexanoyl-CoA  (cytosol)
   Genes: 47715__SBML_DOTfSBML_DOT__peg_._2807 or 47715__SBML_DOTfSBML_DOT__peg_._2807

6. Lauroyl-CoA:acetyl-CoA C-acyltransferase, EC 2.3.1.16
   Acetyl-CoA + Lauroyl-CoA ⇌ CoA + 3-Oxotetradecanoyl-CoA  (cytosol)
   Genes: 47715__SBML_DOTfSBML_DOT__peg_._2807

Subsystem: Fatty acid elongation